AGORA2 Streptococcus equinus ATCC 9812: Vitamin B6 metabolism
Organism: Streptococcus equinus ATCC 9812
9 reactions and 10 genes.

1. Erythrose 4-phosphate dehydrogenase (E4PD), EC 1.2.1.72
   D-Erythrose 4-phosphate + H2O + NAD+ ⇌ 4-Phospho-D-erythronate + 2 H+ + NADH  (cytosol)
   Genes: 525379.3.835.peg

2. Erythronate 4-phosphate (4per) dehydrogenase (PERD), EC 1.1.1.290
   4-Phospho-D-erythronate + NAD+ ⇌ H+ + NADH + 2-Oxo-3-hydroxy-4-phosphobutanoate  (cytosol)
   Genes: 525379.3.622_4.peg

3. O-Phospho-4-hydroxy-L-threonine:2-oxoglutarate aminotransferase (OHPBAT), EC 2.6.1.52
   L-glutamate + 2-Oxo-3-hydroxy-4-phosphobutanoate ⇌ 2-Oxoglutarate + O-Phospho-4-hydroxy-L-threonine  (cytosol)
   Genes: 525379.3.623.peg

4. 4-Hydroxy-L-threonine synthase (4HTHRS), EC 4.2.3.1
   H2O + O-Phospho-4-hydroxy-L-threonine → 4-Hydroxy-L-threonine + phosphate  (cytosol)
   Genes: 525379.3.peg.1385

5. NAD-dependent threonine 4-phosphate dehydrogenase (PHTHRDH), EC 1.1.1.262
   NAD+ + O-Phospho-4-hydroxy-L-threonine ⇌ 2-Amino-3-oxo-4-phosphonooxybutyrate + H+ + NADH  (cytosol)
   Genes: 525379.3.60_6.peg

6. Pyridoxine biosynthesis glutamine amidotransferase (PLPS), EC 2.4.2.-
   Glyceraldehyde 3-phosphate + L-glutamine + D-ribulose 5-phosphate(2-) → L-glutamate + 3 H2O + H+ + phosphate + Pyridoxal 5-phosphate  (cytosol)
   Genes: 525379.3.peg.164 and 525379.3.peg.165

7. Pyridoxamine Kinase (PYDAMK), EC 2.7.1.35
   ATP + Pyridoxamine → ADP + H+ + Pyridoxamine 5-phosphate  (cytosol)
   Genes: 525379.3.peg.83

8. Pyridoxal Kinase (PYDXK), EC 2.7.1.35
   ATP + Pyridoxal → ADP + H+ + Pyridoxal 5-phosphate  (cytosol)
   Genes: 525379.3.1558_12.peg or 525379.3.83_11.peg

9. Pyridoxine Kinase (PYDXNK), EC 2.7.1.35
   ATP + Pyridoxine → ADP + H+ + Pyridoxine 5-phosphate  (cytosol)
   Genes: 525379.3.peg.83